1177117.3 (emmamglass/ProbioticsAndWomensHealth): Nitrogen metabolism
Organism: Vreelandella stevensii S18214
9 reactions and 16 genes.
The model file names no subsystems; reactions are grouped by the subsystem or pathway that their identifiers have in BiGG, VMH, KEGG or MetaCyc, so a group may be only a fragment of its pathway.
Identifiers like hhh:CLM76_11455 are KEGG genes, often of other species, which seem to stand in for this genome's matching genes.

- H2CO3 + Cyanate + H+ <=> Carbamate + CO2 in the cytosol. Cyanate Lyase (EC 4.2.1.104), encoded by hhh:CLM76_11455.
- Carbamate + ATP <=> ADP + Carbamoylphosphate in the cytosol. ATP:carbamate phosphotransferase (EC 2.7.2.2), encoded by hhh:CLM76_03695 or haxi:HAALTHF_04080n or hhh:CLM76_03700.
- Ethylnitronate + FMNH2 + O2 + H+ <=> Nitrite + H2O + FMN + Acetaldehyde in the cytosol. ethylnitronate:oxygen 2-oxidoreductase (nitrite-forming) (EC 1.13.12.16), encoded by hhh:CLM76_14925 or bao:BAMF_2926.
- 3 NADH + 4 H+ + Nitrite => NH4OH + H2O + 3 NAD in the cytosol. ammonium-hydroxide:NADP+ oxidoreductase (EC 1.7.1.4), encoded by hhh:CLM76_10435 or hhh:CLM76_10425 or hhh:CLM76_10430 or aprs:BI364_15200.
- 2 H2O + NH3 + 6 Cytochrome c3+ <=> 7 H+ + Nitrite + 6 Cytochrome c2+ in the cytosol. ammonia:ferricytochrome-c oxidoreductase (EC 1.7.2.2), encoded by prag:EKN56_20175 or cbra:A6J81_15195.
- H2O + Nitrite + 2 Oxidizedferredoxin <=> 3 H+ + Nitrate + 2 Reducedferredoxin in the cytosol. Nitrite:ferredoxin oxidoreductase (EC 1.7.7.2), encoded by hyj:FHG12_13575.
- N2 + 16 H2O + 16 ATP + 8 Reducedferredoxin <=> H2 + 16 ADP + 16 Phosphate + 2 NH3 + 6 H+ + 8 Oxidizedferredoxin in the cytosol. reduced ferredoxin:dinitrogen oxidoreductase (ATP-hydrolysing) (EC 1.18.6.1), encoded by gbm:Gbem_1731 or taci:TDSAC_1033.
- H+ + Nitrite + Cytochrome c2+ <=> NO + H2O + Cytochrome c3+ in the cytosol. Nitrite Reductase (No-Forming) (EC 1.7.2.1), encoded by put:PT7_3282.
- Oxidized azurin + H2O + NO <=> Reduced azurin + H+ + Nitrite in the cytosol. Nitric-Oxide:Oxidized Azurin Oxidoreductase (EC 1.7.2.1), encoded by put:PT7_3282.